Gut microbiome atlas model msp_0681: genome-scale metabolic model of Prevotella sp. CAG:617 (metagenomic species pangenome msp_0681)
An automatically built model of a metagenomic species pangenome from the Human Gut Microbiome Atlas. It has no gene rules.

The model has 1578 reactions, 1536 metabolites and 0 genes. Metabolites by compartment: cytosol 1388, boundary 147, extracellularC 1.
The model file names no subsystems; reactions are grouped by the subsystem or pathway that their identifiers have in BiGG, VMH, KEGG or MetaCyc, so a group may be only a fragment of its pathway.

Subsystems (reactions, genes):
- Reactions with no subsystem: 440, 0
- Transport: 158, 0
- Exchange and demand reactions: 138, 0
- Purine metabolism: 63, 0
- Fatty acid biosynthesis: 47, 0
- Pyrimidine metabolism: 44, 0
- Porphyrin and chlorophyll metabolism: 24, 0
- Glycine, serine and threonine metabolism: 23, 0
- Amino sugar and nucleotide sugar metabolism: 20, 0
- Galactose metabolism: 20, 0
- Cysteine and methionine metabolism: 19, 0
- Arginine and proline metabolism: 19, 0
- Phenylalanine, tyrosine and tryptophan biosynthesis: 18, 0
- Ubiquinone and other terpenoid-quinone biosynthesis: 18, 0
- Aminoacyl-tRNA biosynthesis: 18, 0
- Glycolysis / Gluconeogenesis: 17, 0
- Starch and sucrose metabolism: 17, 0
- Nicotinate and nicotinamide metabolism: 17, 0
- Alanine, aspartate and glutamate metabolism: 16, 0
- One carbon pool by folate: 16, 0
- Terpenoid backbone biosynthesis: 16, 0
- Lysine biosynthesis: 14, 0
- Valine, leucine and isoleucine biosynthesis: 13, 0
- Pentose phosphate pathway: 13, 0
- Lipopolysaccharide biosynthesis: 13, 0
- Folate biosynthesis: 12, 0
- Glycerophospholipid metabolism: 12, 0
- Drug metabolism - other enzymes: 12, 0
- Pantothenate and CoA biosynthesis: 11, 0
- Riboflavin metabolism: 10, 0
- Citrate cycle (TCA cycle): 10, 0
- Thiamine metabolism: 10, 0
- Glyoxylate and dicarboxylate metabolism: 9, 0
- Fatty Acid Degradation: 9, 0
- Histidine metabolism: 9, 0
- Peptidoglycan biosynthesis: 9, 0
- Pyruvate metabolism: 8, 0
- Streptomycin biosynthesis: 8, 0
- Benzoate degradation: 8, 0
- Glycerolipid metabolism: 8, 0
- Vitamin B6 metabolism: 7, 0
- Butanoate metabolism: 7, 0
- Glutathione metabolism: 6, 0
- Pentose and glucuronate interconversions: 6, 0
- Cyanoamino acid metabolism: 6, 0
- Phenylalanine metabolism: 6, 0
- Fructose and mannose metabolism: 6, 0
- Propanoate metabolism: 6, 0
- Tryptophan metabolism: 6, 0
- Inositol phosphate metabolism: 6, 0
- Sphingolipid metabolism: 6, 0
- Biotin metabolism: 5, 0
- Tyrosine metabolism: 5, 0
- Valine, leucine and isoleucine degradation: 5, 0
- Fluorobenzoate degradation: 5, 0
- Nitrogen metabolism: 4, 0
- Ascorbate and aldarate metabolism: 4, 0
- Polyketide sugar unit biosynthesis: 4, 0
- Primary bile acid biosynthesis: 4, 0
- Steroid hormone biosynthesis: 4, 0
- Selenocompound metabolism: 4, 0
- Xylene degradation: 4, 0
- Lipoic acid metabolism: 4, 0
- D-Glutamine and D-glutamate metabolism: 3, 0
- beta-Alanine metabolism: 3, 0
- Sulfur metabolism: 3, 0
- Methane metabolism: 3, 0
- Ether lipid metabolism: 3, 0
- Aminobenzoate degradation: 3, 0
- Nitrotoluene degradation: 3, 0
- Taurine and hypotaurine metabolism: 2, 0
- D-Alanine metabolism: 2, 0
- Synthesis and degradation of ketone bodies: 2, 0
- Carbon fixation in photosynthetic organisms: 2, 0
- Fatty acid elongation: 2, 0
- Lysine degradation: 2, 0
- L-idonate degradation: 2, 0
- enterobacterial common antigen biosynthesis: 2, 0
- Phenylpropanoid biosynthesis: 2, 0
- Styrene degradation: 2, 0
- Butirosin and neomycin biosynthesis: 2, 0
- Arachidonic acid metabolism: 2, 0
- adenosylcobalamin biosynthesis II (aerobic): 2, 0
- superpathway of fatty acid biosynthesis II (plant): 2, 0
- (aminomethyl)phosphonate degradation: 1, 0
- pyruvate fermentation to acetate and lactate I: 1, 0
- superoxide radicals degradation: 1, 0
- glucose and glucose-1-phosphate degradation: 1, 0
- superpathway of chorismate metabolism: 1, 0
- S-methyl-5-thio-alpha-D-ribose 1-phosphate degradation II: 1, 0
- sorbitol biosynthesis II: 1, 0
- choline-O-sulfate degradation: 1, 0
- superpathway of (Kdo)2-lipid A biosynthesis: 1, 0
- succinoglycan biosynthesis: 1, 0
- 4-hydroxyphenylacetate degradation: 1, 0
- sedoheptulose bisphosphate bypass: 1, 0
- L-lysine biosynthesis I: 1, 0
- Tropane, piperidine and pyridine alkaloid biosynthesis: 1, 0
- superpathway of seleno-compound metabolism: 1, 0
- D-Arginine and D-ornithine metabolism: 1, 0
- lactose degradation II: 1, 0
- Caprolactam degradation: 1, 0
- Polycyclic aromatic hydrocarbon degradation: 1, 0
- poly(ribitol phosphate) wall teichoic acid biosynthesis I (B. subtilis): 1, 0
- acetyl-CoA fermentation to butanoate II: 1, 0
- Biosynthesis of ansamycins: 1, 0
- Metabolism of xenobiotics by cytochrome P450: 1, 0
- colanic acid building blocks biosynthesis: 1, 0
- long-chain fatty acid activation: 1, 0
- N-Glycan biosynthesis: 1, 0
- Glycosphingolipid biosynthesis - ganglio series: 1, 0
- Penicillin and cephalosporin biosynthesis: 1, 0
- UREA CYCLE: 1, 0
- vancomycin resistance I: 1, 0
- Biosynthesis of unsaturated fatty acids: 1, 0
- superpathway of cytosolic glycolysis (plants), pyruvate dehydrogenase and TCA cycle: 1, 0
- palmitate biosynthesis I (animals and fungi): 1, 0
- superpathway of branched chain amino acid biosynthesis: 1, 0
- spermine and spermidine degradation I: 1, 0
- superpathway of phospholipid biosynthesis I (bacteria): 1, 0
- Flavone and flavonol biosynthesis: 1, 0
- 1,5-anhydrofructose degradation: 1, 0
- Phosphonate and phosphinate metabolism: 1, 0
- sulfide oxidation III (persulfide dioxygenase): 1, 0
- ketogluconate metabolism: 1, 0
- ATP biosynthesis: 1, 0
- L-leucine degradation I: 1, 0

Biomass reaction Biomass_Bacteria: 54.613 H2O + 59.98 ATP + 0.001787 NAD + 4.5e-05 NADH + 0.000335 NADPH + 0.000112 NADP + 0.000168 CoA + 0.01128 NH3 + 0.000223 FAD + 0.000223 Pyridoxal phosphate + 0.000223 S-Adenosyl-L-methionine + 0.000279 Acetyl-CoA + 0.2557 L-Glutamate + 0.000223 Heme + 0.003008 Mn2+ + 0.5953 Glycine + 0.003008 Zn2+ + 0.4991 L-Alanine + 0.2091 GTP + 0.3334 L-Lysine + 0.2342 L-Aspartate + 0.000223 GSH + 0.00376 Sulfate + 0.2874 L-Arginine + 0.1298 CTP + 0.2557 L-Glutamine + 0.2097 L-Serine + 0.000223 TPP + 0.003008 Cu2+ + 0.1493 L-Methionine + 0.1401 UTP + 0.004512 Ca2+ + 0.05523 L-Tryptophan + 0.18 L-Phenylalanine + 0.134 L-Tyrosine + 3.1e-05 Malonyl-CoA + 9.8e-05 Succinyl-CoA + 0.08899 L-Cysteine + 0.000223 Tetrahydrofolate + 0.004512 Cl- + 0.4378 L-Leucine + 0.02481 dATP + 0.03327 Putrescine + 0.0921 L-Histidine + 0.000223 5-10-Methylenetetrahydrofolate + 0.2148 L-Proline + 0.2342 L-Asparagine + 0.003008 Co2+ + 0.4119 L-Valine + 0.2465 L-Threonine + 0.000223 10-Formyltetrahydrofolate + 0.000223 Chorismate + 0.000223 Riboflavin + 0.02561 dGTP + 0.007519 Mg + 0.006744 Spermidine + 0.2823 L-Isoleucine + 0.000223 5-Methyltetrahydrofolate + 0.02561 dCTP + 0.02481 TTP + 0.000223 Siroheme + 5.5e-05 Bactoprenyl diphosphate + 0.006767 Fe2+ + 0.006767 fe3 + 0.001345 two linked disacharide tripeptide murein units (uncrosslinked, middle of chain) + 0.000605 two disacharide linked murein units, tripeptide crosslinked tetrapeptide (A2pm->D-ala) (middle of chain) + 0.005381 two linked disacharide tetrapeptide murein units (uncrosslinked, middle of chain) + 0.005448 two disacharide linked murein units, tetrapeptide corsslinked tetrapeptide (A2pm->D-ala) (middle of chain) + 0.000673 three disacharide linked murein units (tetrapeptide crosslinked tetrapeptide (A2pm->D-ala) & tetrapeptide corsslinked tetrapeptide (A2pm->D-ala)) (middle of chain) => 59.81 ADP + 58.8062 Phosphate + 0.7498 PPi + 59.81 H+ + Biomass